Cardiolipin Biosynthesis CL(12:0/i-12:0/i-14:0/20:0) (PW269164)

Organism: Mus musculus
Category: Metabolic
Propagated by homology from PW194674

Summary
Cardiolipin (CL) is an important component of the inner mitochondrial membrane where it constitutes about 20% of the total lipid composition. It is essential for the optimal function of numerous enzymes that are involved in mitochondrial energy metabolism (Wikipedia). Cardiolipin biosynthesis occurs mainly in the mitochondria, but there also exists an alternative synthesis route for CDP-diacylglycerol that takes place in the endoplasmic reticulum. This second route may supplement this pathway. All membrane-localized enzymes are coloured dark green in the image. First, dihydroxyacetone phosphate (or glycerone phosphate) from glycolysis is used by the cytosolic enzyme glycerol-3-phosphate dehydrogenase [NAD(+)] to synthesize sn-glycerol 3-phosphate. Second, the mitochondrial outer membrane enzyme glycerol-3-phosphate acyltransferase esterifies an acyl-group to the sn-1 position of sn-glycerol 3-phosphate to form 1-acyl-sn-glycerol 3-phosphate (lysophosphatidic acid or LPA). Third, the enzyme 1-acyl-sn-glycerol-3-phosphate acyltransferase converts LPA into phosphatidic acid (PA or 1,2-diacyl-sn-glycerol 3-phosphate) by esterifying an acyl-group to the sn-2 position of the glycerol backbone. PA is then transferred to the inner mitochondrial membrane to continue cardiolipin synthesis. Fourth, magnesium-dependent phosphatidate cytidylyltransferase catalyzes the conversion of PA into CDP-diacylglycerol. Fifth, CDP-diacylglycerol--glycerol-3-phosphate 3-phosphatidyltransferase synthesizes phosphatidylglycerophosphate (PGP). Sixth, phosphatidylglycerophosphatase and protein-tyrosine phosphatase dephosphorylates PGP to form phosphatidylglycerol (PG). Last, cardiolipin synthase catalyzes the synthesis of cardiolipin by transferring a phosphatidyl group from a second CDP-diacylglycerol to PG. It requires a divalent metal cation cofactor.

Reactions among these elements
1. Dihydroxyacetone phosphate + NADH => Glycerol 3-phosphate + NAD; enzyme: Glycerol-3-phosphate dehydrogenase [NAD(+)], cytoplasmic (Gpd1)
2. Lauroyl-CoA + Glycerol 3-phosphate => Coenzyme A + LysoPA(12:0/0:0); enzyme: Glycerol-3-phosphate acyltransferase (Gpam), glycerol-3-phosphate acyltransferase

Proteins
Glycerol-3-phosphate dehydrogenase [NAD(+)], cytoplasmic (Gpd1, P13707); Glycerol-3-phosphate dehydrogenase [NAD(+)], cytoplasmic (Gpd1, Q5DTS5); 1-Acyl-sn-glycerol-3-phosphate acyltransferase epsilon (Agpat5, Q9D1E8); 1-acyl-sn-glycerol-3-phosphate acyltransferase epsilon (Agpat5, Q8CGN6); Phosphatidate cytidylyltransferase 2 (Cds2, Q99L43); Phosphatidate cytidylyltransferase 2 (Cds2, Q6NSU1); CDP-diacylglycerol--glycerol-3-phosphate 3-phosphatidyltransferase, mitochondrial (Pgs1, Q8BHF7); CDP-diacylglycerol--glycerol-3-phosphate 3-phosphatidyltransferase, mitochondrial (Pgs1, Q8R4R7); Phosphatidylglycerophosphatase and protein-tyrosine phosphatase 1 (Ptpmt1, Q66GT5); Phosphatidylglycerophosphatase and protein-tyrosine phosphatase 1 (Ptpmt1, Q9D622); Glycerol-3-phosphate acyltransferase; Cardiolipin synthase

Genes in the diagram
Gpam, Crls1

Metabolites
Coenzyme A; Cytidine monophosphate; Cytidine triphosphate; Dihydroxyacetone phosphate; Glycerol 3-phosphate; Hydrogen Ion; Isododecanoyl-CoA; Lauroyl-CoA; LysoPA(12:0/0:0); NAD; NADH; PG(16:0/16:0); Phosphate; Pyrophosphate; Water